Glyoxylate and dicarboxylate metabolism in an organism or community that the file does not name
Subsystem of allOutput (diCenzo-GC/S_meliloti_pSymA_swapping), a genome-scale metabolic model of an organism or community that the file does not name. It holds 19 reactions and 43 genes.
The model file names no subsystems; reactions are grouped by the subsystem or pathway that their identifiers have in BiGG, VMH, KEGG or MetaCyc, so a group may be only a fragment of its pathway.

1. glycolaldehyde:NAD+ oxidoreductase (rxn00979_c0), EC 1.2.1.21
   NAD + H2O + Glycolaldehyde → NADH + 2 H+ + Glycolate  (cytosol)
   Genes: unknown gene

2. Glycolate:NADP+ oxidoreductase (rxn00324_c0), EC 1.1.1.26, 1.1.1.79
   NADP + Glycolate ⇌ NADPH + H+ + Glyoxalate  (cytosol)
   Genes: Annotated_BL225C.CDS.10415 and (Annotated_BL225C.CDS.10501 or Annotated_BL225C.CDS.10415 or Annotated_BL225C.CDS.9434 or Annotated_BL225C.CDS.12864)

3. Glyoxylate carboxy-lyase (dimerizing) (rxn00010_c0), EC 4.1.1.47
   H+ + 2 Glyoxalate → CO2 + Tartronate semialdehyde  (cytosol)
   Genes: Annotated_BL225C.CDS.13546

4. Hydroxypyruvate ketol-isomerase (rxn01015_c0), EC 5.3.1.22
   Hydroxypyruvate ⇌ Tartronate semialdehyde  (cytosol)
   Genes: Annotated_BL225C.CDS.13558 or Annotated_BL225C.CDS.13547

5. Glycerate NAD oxidoreductase (rxn01280_c0), EC 1.1.1.60
   NAD + Glycerate ⇌ NADH + H+ + Tartronate semialdehyde  (cytosol)
   Genes: Annotated_BL225C.CDS.8761 or Annotated_BL225C.CDS.8589 or Annotated_BL225C.CDS.13559 or Annotated_BL225C.CDS.13548

6. Glycerate NADP oxidoreductase (rxn01281_c0), EC 1.1.1.60
   NADP + Glycerate ⇌ NADPH + H+ + Tartronate semialdehyde  (cytosol)
   Genes: Annotated_BL225C.CDS.8761 or Annotated_BL225C.CDS.8589 or Annotated_BL225C.CDS.13559 or Annotated_BL225C.CDS.13548

7. 4-Hydroxy-2-oxoglutarate glyoxylate-lyase (rxn00328_c0), EC 4.1.3.16, 4.1.3.42
   4-Hydroxy-2-oxoglutarate ⇌ Pyruvate + Glyoxalate  (cytosol)
   Genes: Annotated_BL225C.CDS.9515 or Annotated_BL225C.CDS.9846

8. Isocitrate glyoxylate-lyase (rxn00336_c0), EC 4.1.3.1
   Isocitrate ⇌ Succinate + Glyoxalate  (cytosol)
   Genes: Annotated_BL225C.CDS.7465

9. Glycolate:NAD+ oxidoreductase (rxn00512_c0), EC 1.1.1.26, 1.1.1.29, 1.1.99.14
   NAD + Glycolate ⇌ NADH + H+ + Glyoxalate  (cytosol)
   Genes: Annotated_BL225C.CDS.10415 and (Annotated_BL225C.CDS.10501 or Annotated_BL225C.CDS.10415 or Annotated_BL225C.CDS.9434 or Annotated_BL225C.CDS.12864)

10. (S)-2-Hydroxy-acid:oxygen 2-oxidoreductase (rxn00333_c0), EC 1.1.3.15
   O2 + Glycolate → H2O2 + Glyoxalate  (cytosol)
   Genes: Annotated_BL225C.CDS.7535 and Annotated_BL225C.CDS.7536 and Annotated_BL225C.CDS.425

11. hydrogen-peroxide:hydrogen-peroxide oxidoreductase (rxn00006_c0), EC 1.11.1.21, 1.11.1.6
   2 H2O2 → 2 H2O + O2  (cytosol)
   Genes: Annotated_BL225C.CDS.13366 or Annotated_BL225C.CDS.10912 or Annotated_BL225C.CDS.7522

12. 10-Formyltetrahydrofolate amidohydrolase (rxn00691_c0), EC 3.5.1.10
   H2O + 10-Formyltetrahydrofolate → Tetrahydrofolate + H+ + Formate  (cytosol)
   Genes: (Annotated_BL225C.CDS.9899 or Annotated_BL225C.CDS.10340) or (Annotated_BL225C.CDS.11399)

13. Formate:NAD+ oxidoreductase (rxn00371_c0), EC 1.17.1.9, 1.2.1.2
   NAD + Formate → NADH + CO2  (cytosol)
   Genes: Annotated_BL225C.CDS.7944 or Annotated_BL225C.CDS.10929 or Annotated_BL225C.CDS.11203 or Annotated_BL225C.CDS.9968

14. Formate:NAD+ oxidoreductase (rxn00371), EC 1.17.1.9, 1.2.1.2
   NAD + Formate → NADH + CO2  (cytosol)
   Genes: ((Annotated_BL225C.CDS.9972 and Annotated_BL225C.CDS.9971 and Annotated_BL225C.CDS.9969 and Annotated_BL225C.CDS.9968 and Annotated_BL225C.CDS.9967) or (Annotated_BL225C.CDS.10927 and Annotated_BL225C.CDS.10928 and Annotated_BL225C.CDS.10929 and Annotated_BL225C.CDS.10930)) or ((Annotated_BL225C.CDS.10926) or (Annotated_BL225C.CDS.7063 or Annotated_BL225C.CDS.2837))

15. 2-Phosphoglycolate phosphohydrolase (rxn00980_c0), EC 3.1.3.18
   H2O + 2-Phosphoglycolate → H+ + Phosphate + Glycolate  (cytosol)
   Genes: Annotated_BL225C.CDS.7682 or Annotated_BL225C.CDS.8742

16. 3 Hydroxybutanoyl CoA NADP oxidoreductase (rxn01453_c0), EC 1.1.1.36
   NADP + (R)-3-Hydroxybutanoyl-CoA ⇌ NADPH + H+ + Acetoacetyl-CoA  (cytosol)
   Genes: Annotated_BL225C.CDS.10168

17. meso-Tartaric acid:NAD+ oxidoreductase (rxn01847_c0), EC 1.1.1.93
   NAD + meso-Tartrate ⇌ NADH + H+ + Oxaloglycolate  (cytosol)
   Genes: Annotated_BL225C.CDS.10619 and Annotated_BL225C.CDS.10619

18. tartrate dehydrogenase (rxn04143_c0), EC 1.1.1.93
   NAD + Tartrate ⇌ NADH + H+ + Oxaloglycolate  (cytosol)
   Genes: Annotated_BL225C.CDS.10619 and Annotated_BL225C.CDS.10619

19. (3R)-3-Hydroxybutanoyl-CoA hydro-lyase (rxn02168_c0), EC 4.2.1.55
   (R)-3-Hydroxybutanoyl-CoA ⇌ H2O + Crotonyl-CoA  (cytosol)
   Genes: Annotated_BL225C.CDS.11785 or Annotated_BL225C.CDS.10205